pyrimidine deoxyribonucleotides biosynthesis from CTP in Lancefieldella rimae ATCC 49626
Subsystem of Generated by homology with MetaCyc database (JunGeng/Microbiota-D3), a genome-scale metabolic model of Lancefieldella rimae ATCC 49626. It holds 4 reactions and 3 genes.

reaction | equation | compartment | EC | gene rule | PMID
dCDP kinase | ATP + dCDP → ADP + dCTP | system | 2.7.4.6 | ATORI0001_RS04995 | -
dTMP synthase;thymidylate synthase;5,10-methylenetetrahydrofolate:dUMP C-methyltransferase | dUMP + (-)CH2H4folate → DIHYDROFOLATE-GLU-N + dTMP | system | 2.1.1.45 | thyA | -
thymidylate kinase;dTMP kinase | ATP + dTMP → ADP + dTDP | system | 2.7.4.12, 2.7.4.13, 2.7.4.9 | WP_040324670.1 | -
dTDP kinase | ATP + dTDP → ADP + dTTP | system | 2.7.4.6 | ATORI0001_RS04995 | -

Genes: WP_040324670.1, ATORI0001_RS04995, thyA